One subsystem of BOFsensitivity_PA (jdtibochab/sensitivityAnalysis), a genome-scale metabolic model of an organism or community that the file does not name: 359 reactions and 36 genes (part 4 of 4).

270. phospholipid: diacylglycerol acyltransferase (18:1(9Z)), EC 2.3.1.158
   1,2-Diacyl-sn-glycerol (1-hexadecanoyl,2-(11Z)-octadecenoyl, 16:0/18:1(11Z)) + 1,2-di-(9Z)-octadecenoyl-sn-glycerol 3-phosphate → 1-octadec-9-enoyl-sn-glycerol 3-phosphate + Triacylglycerol (16:0/18:1(11Z)/18:1(9Z))  (cytosol)
   Genes: maker_Scaffold_112-augustus-gene-0.87
   KEGG R05333

271. phospholipid: diacylglycerol acyltransferase (18:1(9Z)), EC 2.3.1.158
   1,2-Diacyl-sn-glycerol (1-hexadecanoyl,2-(9Z)-octadecenoyl, 16:0/18:1(9Z)) + 1,2-di-(9Z)-octadecenoyl-sn-glycerol 3-phosphate → 1-octadec-9-enoyl-sn-glycerol 3-phosphate + Triacylglycerol (16:0/18:1(9Z)/18:1(9Z))  (cytosol)
   Genes: maker_Scaffold_112-augustus-gene-0.87
   KEGG R05333

272. phospholipid: diacylglycerol acyltransferase (18:1(9Z)), EC 2.3.1.158
   1,2-Diacyl-sn-glycerol (1-octadecanoyl,2-(9Z)-octadecenoyl, 18:0/18:1(9Z)) + 1,2-di-(9Z)-octadecenoyl-sn-glycerol 3-phosphate → 1-octadec-9-enoyl-sn-glycerol 3-phosphate + Triacylglycerol (18:0/18:1(9Z)/18:1(9Z))  (cytosol)
   Genes: maker_Scaffold_112-augustus-gene-0.87
   KEGG R05333

273. phospholipid: diacylglycerol acyltransferase (18:1(9Z)), EC 2.3.1.158
   1,2-Diacyl-sn-glycerol (1,2-di-(11Z)-octadecenoyl, 18:1(11Z)/18:1(11Z)) + 1,2-di-(9Z)-octadecenoyl-sn-glycerol 3-phosphate → 1-octadec-9-enoyl-sn-glycerol 3-phosphate + Triacylglycerol (18:1(11Z)/18:1(11Z)/18:1(9Z))  (cytosol)
   Genes: maker_Scaffold_112-augustus-gene-0.87
   KEGG R05333

274. phospholipid: diacylglycerol acyltransferase (18:1(9Z)), EC 2.3.1.158
   1,2-Diacyl-sn-glycerol (1-(11Z)-octadecenoyl,2-(9Z)-octadecenoyl, 18:1(11Z)/18:1(9Z)) + 1,2-di-(9Z)-octadecenoyl-sn-glycerol 3-phosphate → 1-octadec-9-enoyl-sn-glycerol 3-phosphate + Triacylglycerol (18:1(11Z)/18:1(9Z)/18:1(9Z))  (cytosol)
   Genes: maker_Scaffold_112-augustus-gene-0.87
   KEGG R05333

275. phospholipid: diacylglycerol acyltransferase (18:1(9Z)), EC 2.3.1.158
   1,2-Diacyl-sn-glycerol (1-(9Z)-octadecenoyl,2-(11Z)-octadecenoyl, 18:1(9Z)/18:1(11Z)) + 1,2-di-(9Z)-octadecenoyl-sn-glycerol 3-phosphate → 1-octadec-9-enoyl-sn-glycerol 3-phosphate + Triacylglycerol (18:1(9Z)/18:1(11Z)/18:1(9Z))  (cytosol)
   Genes: maker_Scaffold_112-augustus-gene-0.87
   KEGG R05333

276. phospholipid: diacylglycerol acyltransferase (18:1(9Z)), EC 2.3.1.158
   1,2-Diacyl-sn-glycerol (1,2-di-(9Z)-octadecenoyl, 18:1(9Z)/18:1(9Z)) + 1,2-di-(9Z)-octadecenoyl-sn-glycerol 3-phosphate → 1-octadec-9-enoyl-sn-glycerol 3-phosphate + Triacylglycerol (18:1(9Z)/18:1(9Z)/18:1(9Z))  (cytosol)
   Genes: maker_Scaffold_112-augustus-gene-0.87
   KEGG R05333

277. phospholipid: diacylglycerol acyltransferase (16:0), EC 2.3.1.158
   1,2-Diacyl-sn-glycerol (1,2-di-(9Z)-octadecenoyl, 18:1(9Z)/18:1(9Z)) + 1-(11Z)-octadecenoyl,2-hexadecanoyl-sn-glycerol 3-phosphate → 1-octadec-11-enoyl-sn-glycerol 3-phosphate + Triacylglycerol (18:1(9Z)/18:1(9Z)/16:0)  (cytosol)
   Genes: maker_Scaffold_112-augustus-gene-0.87
   KEGG R05333

278. phospholipid: diacylglycerol acyltransferase (16:0), EC 2.3.1.158
   1,2-Diacyl-sn-glycerol (1,2-di-(9Z)-octadecenoyl, 18:1(9Z)/18:1(9Z)) + 1-(9Z)-octadecenoyl,2-hexadecanoyl-sn-glycerol 3-phosphate → 1-octadec-9-enoyl-sn-glycerol 3-phosphate + Triacylglycerol (18:1(9Z)/18:1(9Z)/16:0)  (cytosol)
   Genes: maker_Scaffold_112-augustus-gene-0.87
   KEGG R05333

279. phospholipid: diacylglycerol acyltransferase (18:1(11Z)), EC 2.3.1.158
   1,2-Diacyl-sn-glycerol (1,2-di-(9Z)-octadecenoyl, 18:1(9Z)/18:1(9Z)) + 1-hexadecanoyl,2-(11Z)-octadecenoyl-sn-glycerol 3-phosphate → 1-hexadecanoyl-sn-glycerol 3-phosphate + Triacylglycerol (18:1(9Z)/18:1(9Z)/18:1(11Z))  (cytosol)
   Genes: maker_Scaffold_112-augustus-gene-0.87
   KEGG R05333

280. 1-hexadecanoyl-sn-glycerol 3-phosphate O-acyltransferase ((9Z)-C18:1) (CoA substrate), EC 2.3.1.51
   1-hexadecanoyl-sn-glycerol 3-phosphate + (9Z)-octadecenoyl-coa → CoA + 1-hexadecanoyl,2-(9Z)-octadecenoyl-sn-glycerol 3-phosphate  (cytosol)
   Genes: maker_Scaffold_3256-snap-gene-0.9
   KEGG R02241

281. phosphatidate phosphatase (16:0/18:1(9Z)), EC 3.1.3.4
   H2O + 1-hexadecanoyl,2-(9Z)-octadecenoyl-sn-glycerol 3-phosphate → 1,2-Diacyl-sn-glycerol (1-hexadecanoyl,2-(9Z)-octadecenoyl, 16:0/18:1(9Z)) + Phosphate  (cytosol)
   Genes: (maker_Scaffold_1521-augustus-gene-0.24) or (maker_Scaffold_1571-augustus-gene-0.57)
   KEGG R02239

282. diacylglycerol kinase (16:0/18:1(9Z)), EC 2.7.1.107
   1,2-Diacyl-sn-glycerol (1-hexadecanoyl,2-(9Z)-octadecenoyl, 16:0/18:1(9Z)) + ATP → ADP + H+ + 1-hexadecanoyl,2-(9Z)-octadecenoyl-sn-glycerol 3-phosphate  (cytosol)
   Genes: (maker_Scaffold_1614-snap-gene-0.26) or (maker_Scaffold_1527-augustus-gene-0.24)
   KEGG R02240

283. phospholipid: diacylglycerol acyltransferase (18:1(9Z)), EC 2.3.1.158
   1,2-Diacyl-sn-glycerol (1-hexadecanoyl,2-(11Z)-octadecenoyl, 16:0/18:1(11Z)) + 1-hexadecanoyl,2-(9Z)-octadecenoyl-sn-glycerol 3-phosphate → 1-hexadecanoyl-sn-glycerol 3-phosphate + Triacylglycerol (16:0/18:1(11Z)/18:1(9Z))  (cytosol)
   Genes: maker_Scaffold_112-augustus-gene-0.87
   KEGG R05333

284. phospholipid: diacylglycerol acyltransferase (18:1(9Z)), EC 2.3.1.158
   1,2-Diacyl-sn-glycerol (1-hexadecanoyl,2-(9Z)-octadecenoyl, 16:0/18:1(9Z)) + 1-hexadecanoyl,2-(9Z)-octadecenoyl-sn-glycerol 3-phosphate → 1-hexadecanoyl-sn-glycerol 3-phosphate + Triacylglycerol (16:0/18:1(9Z)/18:1(9Z))  (cytosol)
   Genes: maker_Scaffold_112-augustus-gene-0.87
   KEGG R05333

285. phospholipid: diacylglycerol acyltransferase (18:1(9Z)), EC 2.3.1.158
   1,2-Diacyl-sn-glycerol (1-octadecanoyl,2-(9Z)-octadecenoyl, 18:0/18:1(9Z)) + 1-hexadecanoyl,2-(9Z)-octadecenoyl-sn-glycerol 3-phosphate → 1-hexadecanoyl-sn-glycerol 3-phosphate + Triacylglycerol (18:0/18:1(9Z)/18:1(9Z))  (cytosol)
   Genes: maker_Scaffold_112-augustus-gene-0.87
   KEGG R05333

286. phospholipid: diacylglycerol acyltransferase (18:1(9Z)), EC 2.3.1.158
   1,2-Diacyl-sn-glycerol (1,2-di-(11Z)-octadecenoyl, 18:1(11Z)/18:1(11Z)) + 1-hexadecanoyl,2-(9Z)-octadecenoyl-sn-glycerol 3-phosphate → 1-hexadecanoyl-sn-glycerol 3-phosphate + Triacylglycerol (18:1(11Z)/18:1(11Z)/18:1(9Z))  (cytosol)
   Genes: maker_Scaffold_112-augustus-gene-0.87
   KEGG R05333

287. phospholipid: diacylglycerol acyltransferase (18:1(9Z)), EC 2.3.1.158
   1,2-Diacyl-sn-glycerol (1-(11Z)-octadecenoyl,2-(9Z)-octadecenoyl, 18:1(11Z)/18:1(9Z)) + 1-hexadecanoyl,2-(9Z)-octadecenoyl-sn-glycerol 3-phosphate → 1-hexadecanoyl-sn-glycerol 3-phosphate + Triacylglycerol (18:1(11Z)/18:1(9Z)/18:1(9Z))  (cytosol)
   Genes: maker_Scaffold_112-augustus-gene-0.87
   KEGG R05333

288. phospholipid: diacylglycerol acyltransferase (18:1(9Z)), EC 2.3.1.158
   1,2-Diacyl-sn-glycerol (1-(9Z)-octadecenoyl,2-(11Z)-octadecenoyl, 18:1(9Z)/18:1(11Z)) + 1-hexadecanoyl,2-(9Z)-octadecenoyl-sn-glycerol 3-phosphate → 1-hexadecanoyl-sn-glycerol 3-phosphate + Triacylglycerol (18:1(9Z)/18:1(11Z)/18:1(9Z))  (cytosol)
   Genes: maker_Scaffold_112-augustus-gene-0.87
   KEGG R05333

289. phospholipid: diacylglycerol acyltransferase (18:1(9Z)), EC 2.3.1.158
   1,2-Diacyl-sn-glycerol (1,2-di-(9Z)-octadecenoyl, 18:1(9Z)/18:1(9Z)) + 1-hexadecanoyl,2-(9Z)-octadecenoyl-sn-glycerol 3-phosphate → 1-hexadecanoyl-sn-glycerol 3-phosphate + Triacylglycerol (18:1(9Z)/18:1(9Z)/18:1(9Z))  (cytosol)
   Genes: maker_Scaffold_112-augustus-gene-0.87
   KEGG R05333

290. phospholipid: diacylglycerol acyltransferase (16:0), EC 2.3.1.158
   1,2-Diacyl-sn-glycerol (1-hexadecanoyl,2-(9Z)-octadecenoyl, 16:0/18:1(9Z)) + 1-(11Z)-octadecenoyl,2-hexadecanoyl-sn-glycerol 3-phosphate → 1-octadec-11-enoyl-sn-glycerol 3-phosphate + Triacylglycerol (16:0/18:1(9Z)/16:0)  (cytosol)
   Genes: maker_Scaffold_112-augustus-gene-0.87
   KEGG R05333

291. phospholipid: diacylglycerol acyltransferase (16:0), EC 2.3.1.158
   1,2-Diacyl-sn-glycerol (1-hexadecanoyl,2-(9Z)-octadecenoyl, 16:0/18:1(9Z)) + 1-(9Z)-octadecenoyl,2-hexadecanoyl-sn-glycerol 3-phosphate → 1-octadec-9-enoyl-sn-glycerol 3-phosphate + Triacylglycerol (16:0/18:1(9Z)/16:0)  (cytosol)
   Genes: maker_Scaffold_112-augustus-gene-0.87
   KEGG R05333

292. phospholipid: diacylglycerol acyltransferase (18:1(11Z)), EC 2.3.1.158
   1,2-Diacyl-sn-glycerol (1-hexadecanoyl,2-(9Z)-octadecenoyl, 16:0/18:1(9Z)) + 1-hexadecanoyl,2-(11Z)-octadecenoyl-sn-glycerol 3-phosphate → 1-hexadecanoyl-sn-glycerol 3-phosphate + Triacylglycerol (16:0/18:1(9Z)/18:1(11Z))  (cytosol)
   Genes: maker_Scaffold_112-augustus-gene-0.87
   KEGG R05333

293. phospholipid: diacylglycerol acyltransferase (18:1(11Z)), EC 2.3.1.158
   1,2-Diacyl-sn-glycerol (1-hexadecanoyl,2-(9Z)-octadecenoyl, 16:0/18:1(9Z)) + 1-(11Z)-octadecenoyl,2-(11Z)-octadecenoyl-sn-glycerol 3-phosphate → 1-octadec-11-enoyl-sn-glycerol 3-phosphate + Triacylglycerol (16:0/18:1(9Z)/18:1(11Z))  (cytosol)
   Genes: maker_Scaffold_112-augustus-gene-0.87
   KEGG R05333

294. phospholipid: diacylglycerol acyltransferase (18:1(11Z)), EC 2.3.1.158
   1,2-Diacyl-sn-glycerol (1-hexadecanoyl,2-(9Z)-octadecenoyl, 16:0/18:1(9Z)) + 1-(9Z)-octadecenoyl,2-(11Z)-octadecenoyl-sn-glycerol 3-phosphate → 1-octadec-9-enoyl-sn-glycerol 3-phosphate + Triacylglycerol (16:0/18:1(9Z)/18:1(11Z))  (cytosol)
   Genes: maker_Scaffold_112-augustus-gene-0.87
   KEGG R05333

295. phospholipid: diacylglycerol acyltransferase (18:1(9Z)), EC 2.3.1.158
   1,2-Diacyl-sn-glycerol (1-hexadecanoyl,2-(9Z)-octadecenoyl, 16:0/18:1(9Z)) + 1-octadecanoyl,2-(9Z)-octadecenoyl-sn-glycerol 3-phosphate → 1-octadecanoyl-sn-glycerol 3-phosphate + Triacylglycerol (16:0/18:1(9Z)/18:1(9Z))  (cytosol)
   Genes: maker_Scaffold_112-augustus-gene-0.87
   KEGG R05333

296. 1-octadecanoyl-sn-glycerol 3-phosphate O-acyltransferase ((9Z)-C18:1) (CoA substrate), EC 2.3.1.51
   1-octadecanoyl-sn-glycerol 3-phosphate + (9Z)-octadecenoyl-coa → CoA + 1-octadecanoyl,2-(9Z)-octadecenoyl-sn-glycerol 3-phosphate  (cytosol)
   Genes: maker_Scaffold_3256-snap-gene-0.9
   KEGG R02241

297. phosphatidate phosphatase (18:0/18:1(9Z)), EC 3.1.3.4
   H2O + 1-octadecanoyl,2-(9Z)-octadecenoyl-sn-glycerol 3-phosphate → 1,2-Diacyl-sn-glycerol (1-octadecanoyl,2-(9Z)-octadecenoyl, 18:0/18:1(9Z)) + Phosphate  (cytosol)
   Genes: (maker_Scaffold_1521-augustus-gene-0.24) or (maker_Scaffold_1571-augustus-gene-0.57)
   KEGG R02239

298. diacylglycerol kinase (18:0/18:1(9Z)), EC 2.7.1.107
   1,2-Diacyl-sn-glycerol (1-octadecanoyl,2-(9Z)-octadecenoyl, 18:0/18:1(9Z)) + ATP → ADP + H+ + 1-octadecanoyl,2-(9Z)-octadecenoyl-sn-glycerol 3-phosphate  (cytosol)
   Genes: (maker_Scaffold_1614-snap-gene-0.26) or (maker_Scaffold_1527-augustus-gene-0.24)
   KEGG R02240

299. phospholipid: diacylglycerol acyltransferase (18:1(9Z)), EC 2.3.1.158
   1,2-Diacyl-sn-glycerol (1-hexadecanoyl,2-(11Z)-octadecenoyl, 16:0/18:1(11Z)) + 1-octadecanoyl,2-(9Z)-octadecenoyl-sn-glycerol 3-phosphate → 1-octadecanoyl-sn-glycerol 3-phosphate + Triacylglycerol (16:0/18:1(11Z)/18:1(9Z))  (cytosol)
   Genes: maker_Scaffold_112-augustus-gene-0.87
   KEGG R05333

300. phospholipid: diacylglycerol acyltransferase (18:1(9Z)), EC 2.3.1.158
   1,2-Diacyl-sn-glycerol (1-octadecanoyl,2-(9Z)-octadecenoyl, 18:0/18:1(9Z)) + 1-octadecanoyl,2-(9Z)-octadecenoyl-sn-glycerol 3-phosphate → 1-octadecanoyl-sn-glycerol 3-phosphate + Triacylglycerol (18:0/18:1(9Z)/18:1(9Z))  (cytosol)
   Genes: maker_Scaffold_112-augustus-gene-0.87
   KEGG R05333

301. phospholipid: diacylglycerol acyltransferase (18:1(9Z)), EC 2.3.1.158
   1,2-Diacyl-sn-glycerol (1,2-di-(11Z)-octadecenoyl, 18:1(11Z)/18:1(11Z)) + 1-octadecanoyl,2-(9Z)-octadecenoyl-sn-glycerol 3-phosphate → 1-octadecanoyl-sn-glycerol 3-phosphate + Triacylglycerol (18:1(11Z)/18:1(11Z)/18:1(9Z))  (cytosol)
   Genes: maker_Scaffold_112-augustus-gene-0.87
   KEGG R05333

302. phospholipid: diacylglycerol acyltransferase (18:1(9Z)), EC 2.3.1.158
   1,2-Diacyl-sn-glycerol (1-(11Z)-octadecenoyl,2-(9Z)-octadecenoyl, 18:1(11Z)/18:1(9Z)) + 1-octadecanoyl,2-(9Z)-octadecenoyl-sn-glycerol 3-phosphate → 1-octadecanoyl-sn-glycerol 3-phosphate + Triacylglycerol (18:1(11Z)/18:1(9Z)/18:1(9Z))  (cytosol)
   Genes: maker_Scaffold_112-augustus-gene-0.87
   KEGG R05333

303. phospholipid: diacylglycerol acyltransferase (18:1(9Z)), EC 2.3.1.158
   1,2-Diacyl-sn-glycerol (1-(9Z)-octadecenoyl,2-(11Z)-octadecenoyl, 18:1(9Z)/18:1(11Z)) + 1-octadecanoyl,2-(9Z)-octadecenoyl-sn-glycerol 3-phosphate → 1-octadecanoyl-sn-glycerol 3-phosphate + Triacylglycerol (18:1(9Z)/18:1(11Z)/18:1(9Z))  (cytosol)
   Genes: maker_Scaffold_112-augustus-gene-0.87
   KEGG R05333

304. phospholipid: diacylglycerol acyltransferase (18:1(9Z)), EC 2.3.1.158
   1,2-Diacyl-sn-glycerol (1,2-di-(9Z)-octadecenoyl, 18:1(9Z)/18:1(9Z)) + 1-octadecanoyl,2-(9Z)-octadecenoyl-sn-glycerol 3-phosphate → 1-octadecanoyl-sn-glycerol 3-phosphate + Triacylglycerol (18:1(9Z)/18:1(9Z)/18:1(9Z))  (cytosol)
   Genes: maker_Scaffold_112-augustus-gene-0.87
   KEGG R05333

305. phospholipid: diacylglycerol acyltransferase (16:0), EC 2.3.1.158
   1,2-Diacyl-sn-glycerol (1-octadecanoyl,2-(9Z)-octadecenoyl, 18:0/18:1(9Z)) + 1-(11Z)-octadecenoyl,2-hexadecanoyl-sn-glycerol 3-phosphate → 1-octadec-11-enoyl-sn-glycerol 3-phosphate + Triacylglycerol (18:0/18:1(9Z)/16:0)  (cytosol)
   Genes: maker_Scaffold_112-augustus-gene-0.87
   KEGG R05333

306. phospholipid: diacylglycerol acyltransferase (16:0), EC 2.3.1.158
   1,2-Diacyl-sn-glycerol (1-octadecanoyl,2-(9Z)-octadecenoyl, 18:0/18:1(9Z)) + 1-(9Z)-octadecenoyl,2-hexadecanoyl-sn-glycerol 3-phosphate → 1-octadec-9-enoyl-sn-glycerol 3-phosphate + Triacylglycerol (18:0/18:1(9Z)/16:0)  (cytosol)
   Genes: maker_Scaffold_112-augustus-gene-0.87
   KEGG R05333

307. phospholipid: diacylglycerol acyltransferase (18:1(11Z)), EC 2.3.1.158
   1,2-Diacyl-sn-glycerol (1-octadecanoyl,2-(9Z)-octadecenoyl, 18:0/18:1(9Z)) + 1-hexadecanoyl,2-(11Z)-octadecenoyl-sn-glycerol 3-phosphate → 1-hexadecanoyl-sn-glycerol 3-phosphate + Triacylglycerol (18:0/18:1(9Z)/18:1(11Z))  (cytosol)
   Genes: maker_Scaffold_112-augustus-gene-0.87
   KEGG R05333

308. phospholipid: diacylglycerol acyltransferase (18:1(11Z)), EC 2.3.1.158
   1,2-Diacyl-sn-glycerol (1-octadecanoyl,2-(9Z)-octadecenoyl, 18:0/18:1(9Z)) + 1-(11Z)-octadecenoyl,2-(11Z)-octadecenoyl-sn-glycerol 3-phosphate → 1-octadec-11-enoyl-sn-glycerol 3-phosphate + Triacylglycerol (18:0/18:1(9Z)/18:1(11Z))  (cytosol)
   Genes: maker_Scaffold_112-augustus-gene-0.87
   KEGG R05333

309. phospholipid: diacylglycerol acyltransferase (18:1(11Z)), EC 2.3.1.158
   1,2-Diacyl-sn-glycerol (1-octadecanoyl,2-(9Z)-octadecenoyl, 18:0/18:1(9Z)) + 1-(9Z)-octadecenoyl,2-(11Z)-octadecenoyl-sn-glycerol 3-phosphate → 1-octadec-9-enoyl-sn-glycerol 3-phosphate + Triacylglycerol (18:0/18:1(9Z)/18:1(11Z))  (cytosol)
   Genes: maker_Scaffold_112-augustus-gene-0.87
   KEGG R05333

310. phospholipid: diacylglycerol acyltransferase (18:1(11Z)), EC 2.3.1.158
   1,2-Diacyl-sn-glycerol (1,2-di-(9Z)-octadecenoyl, 18:1(9Z)/18:1(9Z)) + 1-(11Z)-octadecenoyl,2-(11Z)-octadecenoyl-sn-glycerol 3-phosphate → 1-octadec-11-enoyl-sn-glycerol 3-phosphate + Triacylglycerol (18:1(9Z)/18:1(9Z)/18:1(11Z))  (cytosol)
   Genes: maker_Scaffold_112-augustus-gene-0.87
   KEGG R05333

311. phospholipid: diacylglycerol acyltransferase (18:1(11Z)), EC 2.3.1.158
   1,2-Diacyl-sn-glycerol (1,2-di-(9Z)-octadecenoyl, 18:1(9Z)/18:1(9Z)) + 1-(9Z)-octadecenoyl,2-(11Z)-octadecenoyl-sn-glycerol 3-phosphate → 1-octadec-9-enoyl-sn-glycerol 3-phosphate + Triacylglycerol (18:1(9Z)/18:1(9Z)/18:1(11Z))  (cytosol)
   Genes: maker_Scaffold_112-augustus-gene-0.87
   KEGG R05333

312. phospholipid: diacylglycerol acyltransferase (18:1(9Z)), EC 2.3.1.158
   1,2-Diacyl-sn-glycerol (1,2-di-(9Z)-octadecenoyl, 18:1(9Z)/18:1(9Z)) + 1-(11Z)-octadecenoyl,2-(9Z)-octadecenoyl-sn-glycerol 3-phosphate → 1-octadec-11-enoyl-sn-glycerol 3-phosphate + Triacylglycerol (18:1(9Z)/18:1(9Z)/18:1(9Z))  (cytosol)
   Genes: maker_Scaffold_112-augustus-gene-0.87
   KEGG R05333

313. phospholipid: diacylglycerol acyltransferase (18:1(11Z)), EC 2.3.1.158
   1,2-Diacyl-sn-glycerol (1,2-di-(11Z)-octadecenoyl, 18:1(11Z)/18:1(11Z)) + 1-(9Z)-octadecenoyl,2-(11Z)-octadecenoyl-sn-glycerol 3-phosphate → 1-octadec-9-enoyl-sn-glycerol 3-phosphate + Triacylglycerol (18:1(11Z)/18:1(11Z)/18:1(11Z))  (cytosol)
   Genes: maker_Scaffold_112-augustus-gene-0.87
   KEGG R05333

314. phospholipid: diacylglycerol acyltransferase (18:1(11Z)), EC 2.3.1.158
   1,2-Diacyl-sn-glycerol (1-(11Z)-octadecenoyl,2-(9Z)-octadecenoyl, 18:1(11Z)/18:1(9Z)) + 1-(9Z)-octadecenoyl,2-(11Z)-octadecenoyl-sn-glycerol 3-phosphate → 1-octadec-9-enoyl-sn-glycerol 3-phosphate + Triacylglycerol (18:1(11Z)/18:1(9Z)/18:1(11Z))  (cytosol)
   Genes: maker_Scaffold_112-augustus-gene-0.87
   KEGG R05333

315. phospholipid: diacylglycerol acyltransferase (18:1(11Z)), EC 2.3.1.158
   1,2-Diacyl-sn-glycerol (1-(9Z)-octadecenoyl,2-(11Z)-octadecenoyl, 18:1(9Z)/18:1(11Z)) + 1-(9Z)-octadecenoyl,2-(11Z)-octadecenoyl-sn-glycerol 3-phosphate → 1-octadec-9-enoyl-sn-glycerol 3-phosphate + Triacylglycerol (18:1(9Z)/18:1(11Z)/18:1(11Z))  (cytosol)
   Genes: maker_Scaffold_112-augustus-gene-0.87
   KEGG R05333

316. phospholipid: diacylglycerol acyltransferase (16:0), EC 2.3.1.158
   1,2-Diacyl-sn-glycerol (1,2-di-(11Z)-octadecenoyl, 18:1(11Z)/18:1(11Z)) + 1-(9Z)-octadecenoyl,2-hexadecanoyl-sn-glycerol 3-phosphate → 1-octadec-9-enoyl-sn-glycerol 3-phosphate + Triacylglycerol (18:1(11Z)/18:1(11Z)/16:0)  (cytosol)
   Genes: maker_Scaffold_112-augustus-gene-0.87
   KEGG R05333

317. phospholipid: diacylglycerol acyltransferase (16:0), EC 2.3.1.158
   1,2-Diacyl-sn-glycerol (1-(11Z)-octadecenoyl,2-(9Z)-octadecenoyl, 18:1(11Z)/18:1(9Z)) + 1-(9Z)-octadecenoyl,2-hexadecanoyl-sn-glycerol 3-phosphate → 1-octadec-9-enoyl-sn-glycerol 3-phosphate + Triacylglycerol (18:1(11Z)/18:1(9Z)/16:0)  (cytosol)
   Genes: maker_Scaffold_112-augustus-gene-0.87
   KEGG R05333

318. phospholipid: diacylglycerol acyltransferase (18:1(11Z)), EC 2.3.1.158
   1,2-Diacyl-sn-glycerol (1-(9Z)-octadecenoyl,2-(11Z)-octadecenoyl, 18:1(9Z)/18:1(11Z)) + 1-hexadecanoyl,2-(11Z)-octadecenoyl-sn-glycerol 3-phosphate → 1-hexadecanoyl-sn-glycerol 3-phosphate + Triacylglycerol (18:1(9Z)/18:1(11Z)/18:1(11Z))  (cytosol)
   Genes: maker_Scaffold_112-augustus-gene-0.87
   KEGG R05333

319. phospholipid: diacylglycerol acyltransferase (18:1(11Z)), EC 2.3.1.158
   1,2-Diacyl-sn-glycerol (1-(9Z)-octadecenoyl,2-(11Z)-octadecenoyl, 18:1(9Z)/18:1(11Z)) + 1-(11Z)-octadecenoyl,2-(11Z)-octadecenoyl-sn-glycerol 3-phosphate → 1-octadec-11-enoyl-sn-glycerol 3-phosphate + Triacylglycerol (18:1(9Z)/18:1(11Z)/18:1(11Z))  (cytosol)
   Genes: maker_Scaffold_112-augustus-gene-0.87
   KEGG R05333

320. phospholipid: diacylglycerol acyltransferase (16:0), EC 2.3.1.158
   1,2-Diacyl-sn-glycerol (1-(11Z)-octadecenoyl,2-(9Z)-octadecenoyl, 18:1(11Z)/18:1(9Z)) + 1-(11Z)-octadecenoyl,2-hexadecanoyl-sn-glycerol 3-phosphate → 1-octadec-11-enoyl-sn-glycerol 3-phosphate + Triacylglycerol (18:1(11Z)/18:1(9Z)/16:0)  (cytosol)
   Genes: maker_Scaffold_112-augustus-gene-0.87
   KEGG R05333

321. phospholipid: diacylglycerol acyltransferase (18:1(11Z)), EC 2.3.1.158
   1,2-Diacyl-sn-glycerol (1-(11Z)-octadecenoyl,2-(9Z)-octadecenoyl, 18:1(11Z)/18:1(9Z)) + 1-hexadecanoyl,2-(11Z)-octadecenoyl-sn-glycerol 3-phosphate → 1-hexadecanoyl-sn-glycerol 3-phosphate + Triacylglycerol (18:1(11Z)/18:1(9Z)/18:1(11Z))  (cytosol)
   Genes: maker_Scaffold_112-augustus-gene-0.87
   KEGG R05333

322. phospholipid: diacylglycerol acyltransferase (18:1(11Z)), EC 2.3.1.158
   1,2-Diacyl-sn-glycerol (1-(11Z)-octadecenoyl,2-(9Z)-octadecenoyl, 18:1(11Z)/18:1(9Z)) + 1-(11Z)-octadecenoyl,2-(11Z)-octadecenoyl-sn-glycerol 3-phosphate → 1-octadec-11-enoyl-sn-glycerol 3-phosphate + Triacylglycerol (18:1(11Z)/18:1(9Z)/18:1(11Z))  (cytosol)
   Genes: maker_Scaffold_112-augustus-gene-0.87
   KEGG R05333

323. phospholipid: diacylglycerol acyltransferase (18:1(11Z)), EC 2.3.1.158
   1,2-Diacyl-sn-glycerol (1,2-di-(11Z)-octadecenoyl, 18:1(11Z)/18:1(11Z)) + 1-(11Z)-octadecenoyl,2-(11Z)-octadecenoyl-sn-glycerol 3-phosphate → 1-octadec-11-enoyl-sn-glycerol 3-phosphate + Triacylglycerol (18:1(11Z)/18:1(11Z)/18:1(11Z))  (cytosol)
   Genes: maker_Scaffold_112-augustus-gene-0.87
   KEGG R05333

324. phospholipid: diacylglycerol acyltransferase (18:1(11Z)), EC 2.3.1.158
   1,2-Diacyl-sn-glycerol (1,2-di-(11Z)-octadecenoyl, 18:1(11Z)/18:1(11Z)) + 1-hexadecanoyl,2-(11Z)-octadecenoyl-sn-glycerol 3-phosphate → 1-hexadecanoyl-sn-glycerol 3-phosphate + Triacylglycerol (18:1(11Z)/18:1(11Z)/18:1(11Z))  (cytosol)
   Genes: maker_Scaffold_112-augustus-gene-0.87
   KEGG R05333

325. glycerol-3-phosphate: acyl-coa acyltransferase (18:0), EC 2.3.1.15
   Glycerol 3-phosphate + octadecanoyl-coa → 1-octadecanoyl-sn-glycerol 3-phosphate + CoA  (cytosol)
   Genes: maker_Scaffold_1801-augustus-gene-0.22
   KEGG R00851

326. glycerol-3-phosphate: acyl-coa acyltransferase (18:1(9Z)), EC 2.3.1.15
   Glycerol 3-phosphate + (9Z)-octadecenoyl-coa → 1-octadec-9-enoyl-sn-glycerol 3-phosphate + CoA  (cytosol)
   Genes: maker_Scaffold_1801-augustus-gene-0.22
   KEGG R00851

327. glycerol-3-phosphate: acyl-coa acyltransferase (18:1(11Z)), EC 2.3.1.15
   Glycerol 3-phosphate + (11Z)-octadecenoyl-coa → 1-octadec-11-enoyl-sn-glycerol 3-phosphate + CoA  (cytosol)
   Genes: maker_Scaffold_1801-augustus-gene-0.22
   KEGG R00851

328. diacylglycerol kinase (16:0/18:1(11Z)), EC 2.7.1.107
   1,2-Diacyl-sn-glycerol (1-hexadecanoyl,2-(11Z)-octadecenoyl, 16:0/18:1(11Z)) + ATP → ADP + H+ + 1-hexadecanoyl,2-(11Z)-octadecenoyl-sn-glycerol 3-phosphate  (cytosol)
   Genes: (maker_Scaffold_1614-snap-gene-0.26) or (maker_Scaffold_1527-augustus-gene-0.24)
   KEGG R02240

329. phospholipid: diacylglycerol acyltransferase (18:1(11Z)), EC 2.3.1.158
   1,2-Diacyl-sn-glycerol (1-hexadecanoyl,2-(11Z)-octadecenoyl, 16:0/18:1(11Z)) + 1-hexadecanoyl,2-(11Z)-octadecenoyl-sn-glycerol 3-phosphate → 1-hexadecanoyl-sn-glycerol 3-phosphate + Triacylglycerol (16:0/18:1(11Z)/18:1(11Z))  (cytosol)
   Genes: maker_Scaffold_112-augustus-gene-0.87
   KEGG R05333

330. oleate desaturase (18:0/18:2(9Z,12Z)), EC 1.14.19.-
   2 Reduced ferredoxin + 2 H+ + O2 + phosphatidylethanolamine (18:0/18:1(9Z)) → 2 Oxidized ferredoxin + 2 H2O + phosphatidylethanolamine (18:0/18:2(9Z,12Z))  (cytosol)
   Genes: (maker_Scaffold_1346-augustus-gene-0.80) or (maker_Scaffold_89-augustus-gene-0.152)

331. delta5 desaturase (18:0/18:3(5Z,9Z,12Z)), EC 1.14.19.-
   2 Reduced ferredoxin + 2 H+ + O2 + phosphatidylethanolamine (18:0/18:2(9Z,12Z)) → 2 Oxidized ferredoxin + 2 H2O + phosphatidylethanolamine (18:0/18:3(5Z,9Z,12Z))  (cytosol)
   Genes: (maker_Scaffold_1346-augustus-gene-0.80) or (maker_Scaffold_89-augustus-gene-0.152)

332. linoleate desaturase (18:0/18:4(5Z,9Z,12Z,15Z)), EC 1.14.19.-
   2 Reduced ferredoxin + 2 H+ + O2 + phosphatidylethanolamine (18:0/18:3(5Z,9Z,12Z)) → 2 Oxidized ferredoxin + 2 H2O + phosphatidylethanolamine (18:0/18:4(5Z,9Z,12Z,15Z))  (cytosol)
   Genes: (maker_Scaffold_1346-augustus-gene-0.80) or (maker_Scaffold_89-augustus-gene-0.152)

333. oleate desaturase (18:1(11Z)/18:2(9Z,12Z)) (PE), EC 1.14.19.-
   2 Reduced ferredoxin + 2 H+ + O2 + phosphatidylethanolamine (18:1(11Z)/18:1(9Z)) → 2 Oxidized ferredoxin + 2 H2O + phosphatidylethanolamine (18:1(11Z)/18:2(9Z,12Z))  (cytosol)
   Genes: (maker_Scaffold_1346-augustus-gene-0.80) or (maker_Scaffold_89-augustus-gene-0.152)

334. delta5 desaturase (18:1(11Z)/18:3(5Z,9Z,12Z)) (PE), EC 1.14.19.-
   2 Reduced ferredoxin + 2 H+ + O2 + phosphatidylethanolamine (18:1(11Z)/18:2(9Z,12Z)) → 2 Oxidized ferredoxin + 2 H2O + phosphatidylethanolamine (18:1(11Z)/18:3(5Z,9Z,12Z))  (cytosol)
   Genes: (maker_Scaffold_1346-augustus-gene-0.80) or (maker_Scaffold_89-augustus-gene-0.152)

335. linoleate desaturase (18:1(11Z)/18:4(5Z,9Z,12Z,15Z)) (PE), EC 1.14.19.-
   2 Reduced ferredoxin + 2 H+ + O2 + phosphatidylethanolamine (18:1(11Z)/18:3(5Z,9Z,12Z)) → 2 Oxidized ferredoxin + 2 H2O + phosphatidylethanolamine (18:1(11Z)/18:4(5Z,9Z,12Z,15Z))  (cytosol)
   Genes: (maker_Scaffold_1346-augustus-gene-0.80) or (maker_Scaffold_89-augustus-gene-0.152)

336. oleate desaturase (18:1(9Z)/18:2(9Z,12Z)) (PE), EC 1.14.19.-
   2 Reduced ferredoxin + 2 H+ + O2 + phosphatidylethanolamine (18:1(9Z)/18:1(9Z)) → 2 Oxidized ferredoxin + 2 H2O + phosphatidylethanolamine (18:1(9Z)/18:2(9Z,12Z))  (cytosol)
   Genes: (maker_Scaffold_1346-augustus-gene-0.80) or (maker_Scaffold_89-augustus-gene-0.152)

337. delta5 desaturase (18:1(9Z)/18:3(5Z,9Z,12Z)) (PE), EC 1.14.19.-
   2 Reduced ferredoxin + 2 H+ + O2 + phosphatidylethanolamine (18:1(9Z)/18:2(9Z,12Z)) → 2 Oxidized ferredoxin + 2 H2O + phosphatidylethanolamine (18:1(9Z)/18:3(5Z,9Z,12Z))  (cytosol)
   Genes: (maker_Scaffold_1346-augustus-gene-0.80) or (maker_Scaffold_89-augustus-gene-0.152)

338. linoleate desaturase (18:1(9Z)/18:4(5Z,9Z,12Z,15Z)) (PE), EC 1.14.19.-
   2 Reduced ferredoxin + 2 H+ + O2 + phosphatidylethanolamine (18:1(9Z)/18:3(5Z,9Z,12Z)) → 2 Oxidized ferredoxin + 2 H2O + phosphatidylethanolamine (18:1(9Z)/18:4(5Z,9Z,12Z,15Z))  (cytosol)
   Genes: (maker_Scaffold_1346-augustus-gene-0.80) or (maker_Scaffold_89-augustus-gene-0.152)

339. oleate desaturase (18:2(9Z,12Z)/18:3(5Z,9Z,12Z)) (PE), EC 1.14.19.-
   2 Reduced ferredoxin + 2 H+ + O2 + phosphatidylethanolamine (18:1(9Z)/18:3(5Z,9Z,12Z)) → 2 Oxidized ferredoxin + 2 H2O + phosphatidylethanolamine (18:2(9Z,12Z)/18:3(5Z,9Z,12Z))  (cytosol)
   Genes: (maker_Scaffold_1346-augustus-gene-0.80) or (maker_Scaffold_89-augustus-gene-0.152)

340. sulfolipid 2'-O-acyltransferase (2'-18:3(5,9,12,15)/18:1(11Z)/16:0)
   coniferonyl-coa + Sulfoquinovosyldiacylglycerol (1-(11Z)-octadecenoyl,2-hexadecanoyl, 18:1(11Z)/16:0) → 2'-O-all-cis-5,9,12,15-octadecatetraenoyl-sulfoquinovosyldiacylglycerol (2'-18:4(5,9,12,15)/18:1(11Z)/16:0) + CoA  (cytosol)

341. sulfolipid 2'-O-acyltransferase (2'-18:4(5,9,12,15)/18:1(9Z)/16:0)
   coniferonyl-coa + Sulfoquinovosyldiacylglycerol (1-(9Z)-octadecenoyl,2-hexadecanoyl, 18:1(9Z)/16:0) → 2'-O-all-cis-5,9,12,15-octadecatetraenoyl-sulfoquinovosyldiacylglycerol (2'-18:4(5,9,12,15)/18:1(9Z)/16:0) + CoA  (cytosol)

342. oleate desaturase (2'-18:4(5Z,9Z,12Z,15Z)/18:2(9Z,12Z)/16:0), EC 1.14.19.-
   2'-O-all-cis-5,9,12,15-octadecatetraenoyl-sulfoquinovosyldiacylglycerol (2'-18:4(5,9,12,15)/18:1(9Z)/16:0) + 2 Reduced ferredoxin + 2 H+ + O2 → 2'-O-all-cis-5,9,12,15-octadecatetraenoyl-sulfoquinovosyldiacylglycerol (2'-18:4(5,9,12,15)/18:2(9Z,12Z)/16:0) + 2 Oxidized ferredoxin + 2 H2O  (cytosol)
   Genes: (maker_Scaffold_1346-augustus-gene-0.80) or (maker_Scaffold_89-augustus-gene-0.152)

343. linoleate desaturase (2'-18:4(5Z,9Z,12Z,15Z)/18:3(9Z,12Z,15Z)/16:0), EC 1.14.19.-
   2'-O-all-cis-5,9,12,15-octadecatetraenoyl-sulfoquinovosyldiacylglycerol (2'-18:4(5,9,12,15)/18:2(9Z,12Z)/16:0) + 2 Reduced ferredoxin + 2 H+ + O2 → 2'-O-all-cis-5,9,12,15-octadecatetraenoyl-sulfoquinovosyldiacylglycerol (2'-18:4(5,9,12,15)/18:3(9Z,12Z,15Z)/16:0) + 2 Oxidized ferredoxin + 2 H2O  (cytosol)
   Genes: (maker_Scaffold_1346-augustus-gene-0.80) or (maker_Scaffold_89-augustus-gene-0.152)

344. sulfolipid 2'-O-acyltransferase (2'-18:3(5,9,12)/18:1(11Z)/16:0)
   pinolenyl-coa + Sulfoquinovosyldiacylglycerol (1-(11Z)-octadecenoyl,2-hexadecanoyl, 18:1(11Z)/16:0) → 2'-O-all-cis-5,9,12-octadecatrienoyl-sulfoquinovosyldiacylglycerol (2'-18:3(5,9,12)/18:1(11Z)/16:0) + CoA  (cytosol)

345. sulfolipid 2'-O-acyltransferase (2'-18:3(5,9,12)/18:1(9Z)/16:0)
   pinolenyl-coa + Sulfoquinovosyldiacylglycerol (1-(9Z)-octadecenoyl,2-hexadecanoyl, 18:1(9Z)/16:0) → 2'-O-all-cis-5,9,12-octadecatrienoyl-sulfoquinovosyldiacylglycerol (2'-18:3(5,9,12)/18:1(9Z)/16:0) + CoA  (cytosol)

346. oleate desaturase (2'-18:3(5Z,9Z,12Z)/18:2(9Z,12Z)/16:0), EC 1.14.19.-
   2'-O-all-cis-5,9,12-octadecatrienoyl-sulfoquinovosyldiacylglycerol (2'-18:3(5,9,12)/18:1(9Z)/16:0) + 2 Reduced ferredoxin + 2 H+ + O2 → 2'-O-all-cis-5,9,12-octadecatrienoyl-sulfoquinovosyldiacylglycerol (2'-18:3(5,9,12)/18:2(9Z,12Z)/16:0) + 2 Oxidized ferredoxin + 2 H2O  (cytosol)
   Genes: (maker_Scaffold_1346-augustus-gene-0.80) or (maker_Scaffold_89-augustus-gene-0.152)

347. linoleate desaturase (2'-18:3(5Z,9Z,12Z)/18:3(9Z,12Z,15Z)/16:0), EC 1.14.19.-
   2'-O-all-cis-5,9,12-octadecatrienoyl-sulfoquinovosyldiacylglycerol (2'-18:3(5,9,12)/18:2(9Z,12Z)/16:0) + 2 Reduced ferredoxin + 2 H+ + O2 → 2'-O-all-cis-5,9,12-octadecatrienoyl-sulfoquinovosyldiacylglycerol (2'-18:3(5,9,12)/18:3(9Z,12Z,15Z)/16:0) + 2 Oxidized ferredoxin + 2 H2O  (cytosol)
   Genes: (maker_Scaffold_1346-augustus-gene-0.80) or (maker_Scaffold_89-augustus-gene-0.152)

348. UDP-sulfoquinovose synthase, EC 3.13.1.1
   HSO3 + UDP-glucose → H2O + UDP-6-sulfoquinovose  (chloroplast)
   Genes: maker_Scaffold_68-augustus-gene-0.81
   KEGG R05775

349. phosphatidate phosphatase (16:0/18:1(11z)), chloroplast, EC 3.1.3.4
   H2O + 1-hexadecanoyl,2-(11Z)-octadecenoyl-sn-glycerol 3-phosphate → Phosphate + 1,2-Diacyl-sn-glycerol (1-hexadecanoyl,2-(11Z)-octadecenoyl, 16:0/18:1(11Z))  (chloroplast)
   Genes: (maker_Scaffold_1521-augustus-gene-0.24) or (maker_Scaffold_1571-augustus-gene-0.57)
   KEGG R02239

350. diacylglycerol kinase (n-C16:0), EC 2.7.1.107
   ATP + 1,2-Diacyl-sn-glycerol (dihexadecanoyl, n-C16:0) → ADP + H+ + 1,2-dihexadecanoyl-sn-glycerol 3-phosphate  (cytosol)
   Genes: (maker_Scaffold_1614-snap-gene-0.26) or (maker_Scaffold_1527-augustus-gene-0.24)
   KEGG R02240

351. phosphatidate phosphatase (n-C16:0), EC 3.1.3.4
   H2O + 1,2-dihexadecanoyl-sn-glycerol 3-phosphate → Phosphate + 1,2-Diacyl-sn-glycerol (dihexadecanoyl, n-C16:0)  (cytosol)
   Genes: (maker_Scaffold_1521-augustus-gene-0.24) or (maker_Scaffold_1571-augustus-gene-0.57)
   KEGG R02239

352. diacylglycerol kinase (18:1(11z)/16:0), EC 2.7.1.107
   ATP + 1,2-Diacyl-sn-glycerol (1-(11Z)-octadecenoyl,2-hexadecanoyl, 18:1(11Z)/16:0) → ADP + H+ + 1-(11Z)-octadecenoyl,2-hexadecanoyl-sn-glycerol 3-phosphate  (cytosol)
   Genes: (maker_Scaffold_1614-snap-gene-0.26) or (maker_Scaffold_1527-augustus-gene-0.24)
   KEGG R02240

353. phosphatidate phosphatase (18:1(11z)/16:0), EC 3.1.3.4
   H2O + 1-(11Z)-octadecenoyl,2-hexadecanoyl-sn-glycerol 3-phosphate → Phosphate + 1,2-Diacyl-sn-glycerol (1-(11Z)-octadecenoyl,2-hexadecanoyl, 18:1(11Z)/16:0)  (cytosol)
   Genes: (maker_Scaffold_1521-augustus-gene-0.24) or (maker_Scaffold_1571-augustus-gene-0.57)
   KEGG R02239

354. diacylglycerol kinase (18:1(9z)/16:0), EC 2.7.1.107
   ATP + 1,2-Diacyl-sn-glycerol (1-(9Z)-octadecenoyl,2-hexadecanoyl, 18:1(9Z)/16:0) → ADP + H+ + 1-(9Z)-octadecenoyl,2-hexadecanoyl-sn-glycerol 3-phosphate  (cytosol)
   Genes: (maker_Scaffold_1614-snap-gene-0.26) or (maker_Scaffold_1527-augustus-gene-0.24)
   KEGG R02240

355. phosphatidate phosphatase (18:1(9z)/16:0), EC 3.1.3.4
   H2O + 1-(9Z)-octadecenoyl,2-hexadecanoyl-sn-glycerol 3-phosphate → Phosphate + 1,2-Diacyl-sn-glycerol (1-(9Z)-octadecenoyl,2-hexadecanoyl, 18:1(9Z)/16:0)  (cytosol)
   Genes: (maker_Scaffold_1521-augustus-gene-0.24) or (maker_Scaffold_1571-augustus-gene-0.57)
   KEGG R02239

356. diacylglycerol kinase (18:1(9z)/16:1(9z)), EC 2.7.1.107
   ATP + 1,2-Diacyl-sn-glycerol (1-(9Z)-octadecenoyl,2-(9Z)-hexadecenoyl, 18:1(9Z)/16:1(9Z)) → ADP + H+ + 1-(9Z)-octadecenoyl,2-(9Z)-hexadecenoyl-sn-glycerol 3-phosphate  (cytosol)
   Genes: (maker_Scaffold_1614-snap-gene-0.26) or (maker_Scaffold_1527-augustus-gene-0.24)
   KEGG R02240

357. phosphatidate phosphatase (18:1(9z)/16:1(9z)), EC 3.1.3.4
   H2O + 1-(9Z)-octadecenoyl,2-(9Z)-hexadecenoyl-sn-glycerol 3-phosphate → Phosphate + 1,2-Diacyl-sn-glycerol (1-(9Z)-octadecenoyl,2-(9Z)-hexadecenoyl, 18:1(9Z)/16:1(9Z))  (cytosol)
   Genes: (maker_Scaffold_1521-augustus-gene-0.24) or (maker_Scaffold_1571-augustus-gene-0.57)
   KEGG R02239

358. diacylglycerol kinase (18:1(11z)/18:1(11z)), chloroplast, EC 2.7.1.107
   ATP + 12dgr18111z18111z → ADP + H+ + pa18111z18111z  (chloroplast)
   Genes: (maker_Scaffold_1614-snap-gene-0.26) or (maker_Scaffold_1527-augustus-gene-0.24)
   KEGG R02240

359. phosphatidate phosphatase (18:1(11z)/18:1(11z)), chloroplast, EC 3.1.3.4
   H2O + pa18111z18111z → Phosphate + 12dgr18111z18111z  (chloroplast)
   Genes: (maker_Scaffold_1521-augustus-gene-0.24) or (maker_Scaffold_1571-augustus-gene-0.57)
   KEGG R02239

Subsystem: Glycerolipid metabolism